Butanoate metabolism - Burkholderia thailandensis USAMRU Malaysia #20
KEGG pathway bthm00650
Organism: Burkholderia thailandensis USAMRU Malaysia #20 (Prokaryotes > Bacteria > Betaproteobacteria > Burkholderia)
The steps and any description are KEGG's general ones. This genome's genes are matched to them by orthology.
Class: Metabolism > Carbohydrate metabolism

Ketone body biosynthesis, acetyl-CoA => acetoacetate/3-hydroxybutyrate/acetone (module M00088, partly present):
1) Acetyl-CoA <=> Acetoacetyl-CoA. 2 Acetyl-CoA <=> CoA + Acetoacetyl-CoA (R00238, EC 2.3.1.16, 2.3.1.9). Catalysed by acetyl-CoA C-acetyltransferase: BTRA_235, BTRA_482, BTRA_2214, BTRA_2219, BTRA_2105.
2) Acetoacetyl-CoA + Acetyl-CoA => (S)-3-Hydroxy-3-methylglutaryl-CoA. Reaction R01978. No gene is listed for this step.
3) (S)-3-Hydroxy-3-methylglutaryl-CoA => Acetoacetate + Acetyl-CoA. (S)-3-Hydroxy-3-methylglutaryl-CoA <=> Acetyl-CoA + Acetoacetate (R01360, EC 4.1.3.4). Catalysed by hydroxymethylglutaryl-CoA lyase: BTRA_266.
4) Acetoacetate <=> (R)-3-Hydroxybutanoate. (R)-3-Hydroxybutanoate + NAD+ <=> Acetoacetate + NADH + H+ (R01361, EC 1.1.1.30). Catalysed by 3-hydroxybutyrate dehydrogenase: BTRA_5070, BTRA_4707.
5) From the product of step 3: Acetoacetate => Acetone. Acetoacetate <=> Acetone + CO2 (R01366, EC 4.1.1.4). Catalysed by acetoacetate decarboxylase: BTRA_5071.

GABA (gamma-Aminobutyrate) shunt (module M00027, partly present):
1) L-Glutamate => 4-Aminobutanoate. Reaction R00261. No gene is listed for this step.
2) 4-Aminobutanoate <=> Succinate semialdehyde. 4-Aminobutanoate + 2-Oxoglutarate <=> Succinate semialdehyde + L-Glutamate (R01648, EC 2.6.1.19). Catalysed by 4-aminobutyrate aminotransferase: gabT (BTRA_4790).
3) Succinate semialdehyde => Succinate. Succinate semialdehyde + NAD+ + H2O <=> Succinate + NADH + H+ (R00713, EC 1.2.1.16). Catalysed by succinate-semialdehyde dehydrogenase / glutarate-semialdehyde dehydrogenase: gabD (BTRA_4791). Alternatively: Succinate semialdehyde + NADP+ + H2O <=> Succinate + NADPH + H+ (R00714, EC 1.2.1.16, 1.2.1.79). Catalysed by succinate-semialdehyde dehydrogenase / glutarate-semialdehyde dehydrogenase: gabD.

Further reactions:
- Acetoacetate <=> Acetoacetyl-CoA. Succinyl-CoA + Acetoacetate <=> Succinate + Acetoacetyl-CoA (R00410, EC 2.8.3.5). Catalysed by 3-oxoacid CoA-transferase subunit A: BTRA_2557; 3-oxoacid CoA-transferase subunit B: BTRA_2556.
- Propan-2-ol <=> Acetone. Propan-2-ol + NAD+ <=> Acetone + NADH + H+ (R10703, EC 1.1.1.-). Catalysed by alcohol dehydrogenase: BTRA_4116.
- Succinate <=> Fumarate. Quinone + Succinate <=> Hydroquinone + Fumarate (R02164, EC 1.3.5.1). Catalysed by succinate dehydrogenase flavoprotein subunit: sdhA (BTRA_5716); succinate dehydrogenase iron-sulfur subunit: BTRA_5416, BTRA_5717; succinate dehydrogenase cytochrome b subunit: sdhC (BTRA_5714); succinate dehydrogenase membrane anchor subunit: sdhD (BTRA_5715).
- (R)-Malate <=> Pyruvate. (R)-Malate + NAD+ <=> Pyruvate + CO2 + NADH + H+ (R00215, EC 1.1.1.83). Catalysed by tartrate dehydrogenase/decarboxylase / D-malate dehydrogenase: BTRA_5064.
- Pyruvate => (S)-2-Acetolactate. (S)-2-Acetolactate + CO2 <=> 2 Pyruvate (R00226, EC 2.2.1.6). Catalysed by acetolactate synthase I/II/III large subunit: BTRA_5547, BTRA_4180, BTRA_631, ilvB (BTRA_2958), BTRA_4663; acetolactate synthase I/III small subunit: ilvN (BTRA_2957).
- Diacetyl => (S)-Acetoin. Diacetyl + NADH + H+ <=> (S)-Acetoin + NAD+ (R09078, EC 1.1.1.304). Catalysed by meso-butanediol dehydrogenase / (S,S)-butanediol dehydrogenase / diacetyl reductase: BTRA_490.
- (S)-Acetoin <=> (S,S)-Butane-2,3-diol. (S,S)-Butane-2,3-diol + NAD+ <=> (S)-Acetoin + NADH + H+ (R03707, EC 1.1.1.76). Catalysed by meso-butanediol dehydrogenase / (S,S)-butanediol dehydrogenase / diacetyl reductase: BTRA_490.
- Butanal => Butanoyl-CoA. Butanal + CoA + NAD+ <=> Butanoyl-CoA + NADH + H+ (R01172, EC 1.2.1.10). Catalysed by acetaldehyde dehydrogenase: BTRA_5625.
- Crotonoyl-CoA => Butanoyl-CoA. Butanoyl-CoA + NAD+ <=> Crotonoyl-CoA + NADH + H+ (R01171, EC 1.3.1.44). Catalysed by enoyl-[acyl-carrier protein] reductase / trans-2-enoyl-CoA reductase (NAD+): BTRA_2621.
- Crotonoyl-CoA <=> (S)-3-Hydroxybutanoyl-CoA. (S)-3-Hydroxybutanoyl-CoA <=> Crotonoyl-CoA + H2O (R03026, EC 4.2.1.17). Catalysed by enoyl-CoA hydratase: BTRA_1000; 3-hydroxyacyl-CoA dehydrogenase / enoyl-CoA hydratase / 3-hydroxybutyryl-CoA epimerase: BTRA_481.
- (S)-3-Hydroxybutanoyl-CoA <=> Acetoacetyl-CoA. (S)-3-Hydroxybutanoyl-CoA + NAD+ <=> Acetoacetyl-CoA + NADH + H+ (R01975, EC 1.1.1.35). Catalysed by 3-hydroxyacyl-CoA dehydrogenase / enoyl-CoA hydratase / 3-hydroxybutyryl-CoA epimerase: BTRA_481; 3-hydroxyacyl-CoA dehydrogenase: BTRA_12, BTRA_2103, BTRA_187.
- (S)-3-Hydroxybutanoyl-CoA <=> Acetoacetyl-CoA. (S)-3-Hydroxybutanoyl-CoA + NADP+ <=> Acetoacetyl-CoA + NADPH + H+ (R01976, EC 1.1.1.157). Catalysed by 3-hydroxybutyryl-CoA dehydrogenase: BTRA_5394.
- (S)-3-Hydroxybutanoyl-CoA <=> (R)-3-Hydroxybutanoyl-CoA (R03276, EC 5.1.2.3). Catalysed by 3-hydroxyacyl-CoA dehydrogenase / enoyl-CoA hydratase / 3-hydroxybutyryl-CoA epimerase: BTRA_481.
- (R)-3-Hydroxybutanoyl-CoA <=> Acetoacetyl-CoA. (R)-3-Hydroxybutanoyl-CoA + NADP+ <=> Acetoacetyl-CoA + NADPH + H+ (R01977, EC 1.1.1.36). Catalysed by acetoacetyl-CoA reductase: phbB-1 (BTRA_2215), phbB-1 (BTRA_5513).
- (R)-3-Hydroxybutanoyl-CoA <=> Poly-beta-hydroxybutyrate. n (R)-3-Hydroxybutanoyl-CoA <=> Poly-beta-hydroxybutyrate + n CoA (R04254, EC 2.3.1.304). Catalysed by poly[(R)-3-hydroxyalkanoate] polymerase subunit PhaC: phbC (BTRA_2213), BTRA_5471.
- Poly-beta-hydroxybutyrate <=> (R)-3-((R)-3-Hydroxybutanoyloxy)butanoate. Poly-beta-hydroxybutyrate + H2O <=> Poly[(R)-3-hydroxybutanoate]x + (R)-3-((R)-3-Hydroxybutanoyloxy)butanoate (R05118, EC 3.1.1.75). Catalysed by poly(3-hydroxybutyrate) depolymerase: phaZ (BTRA_3033), BTRA_2662.
- (R)-3-((R)-3-Hydroxybutanoyloxy)butanoate <=> (R)-3-Hydroxybutanoate. (R)-3-((R)-3-Hydroxybutanoyloxy)butanoate + H2O <=> 2 (R)-3-Hydroxybutanoate (R00048, EC 3.1.1.22). Catalysed by hydroxybutyrate-dimer hydrolase: phaZ2 (BTRA_1321).
- 4-Hydroxybutanoic acid <=> Succinate semialdehyde. 4-Hydroxybutanoic acid + NAD+ <=> Succinate semialdehyde + NADH + H+ (R01644, EC 1.1.1.61). Catalysed by 4-hydroxybutyrate dehydrogenase: BTRA_2604.
- Succinyl-CoA <=> Succinate. Succinyl-CoA + Acetate <=> Acetyl-CoA + Succinate (R10343, EC 2.8.3.18). Catalysed by succinyl-CoA:acetate CoA-transferase: BTRA_4575.
- meso-2,3-Butanediol <=> (R)-Acetoin. meso-2,3-Butanediol + NAD+ <=> (R)-Acetoin + NADH + H+ (R10505, EC 1.1.1.-). Catalysed by meso-butanediol dehydrogenase / (S,S)-butanediol dehydrogenase / diacetyl reductase: BTRA_490.

Compounds on the reference map, across all species:
Pyruvate; Acetyl-CoA; L-Glutamate; 2-Oxoglutarate; Succinate; Succinyl-CoA; Fumarate; Methanol; Butanoyl-CoA; Acetoacetate; Acetone; Succinate semialdehyde; Butanoic acid; Acetoacetyl-CoA; 4-Aminobutanoate; (S)-3-Hydroxy-3-methylglutaryl-CoA; (R)-Malate; Diacetyl; (R)-Acetoin; Crotonoyl-CoA; 4-Hydroxybutanoic acid; (R)-3-Hydroxybutanoate; (S)-3-Hydroxybutanoyl-CoA; Maleic acid; Butanal; (S)-Acetoin; Propan-2-ol; Vinylacetyl-CoA; Glutaconyl-1-CoA; Butanoylphosphate; 2-Hydroxyglutarate; (R,R)-Butane-2,3-diol; (S,S)-Butane-2,3-diol; 2-Hydroxyglutaryl-CoA; (R)-3-Hydroxybutanoyl-CoA; (R)-3-((R)-3-Hydroxybutanoyloxy)butanoate; (S)-2-Acetolactate; 1-Butanol; Poly-beta-hydroxybutyrate; 3-Butynoate; 3-Butyn-1-al; 3-Butyn-1-ol; 4-Hydroxybutyryl-CoA; Methyl acetate; meso-2,3-Butanediol; Propane; Butane

Related pathways:
- Glycolysis / Gluconeogenesis; Citrate cycle (TCA cycle); Alanine, aspartate and glutamate metabolism; Arginine and proline metabolism; Pyruvate metabolism; Vitamin B6 metabolism
